One subsystem of 519441.6 (emmamglass/PATHGENN), a genome-scale metabolic model of Streptobacillus moniliformis DSM 12112: 4 reactions and 4 genes.
The model file names no subsystems; reactions are grouped by the subsystem or pathway that their identifiers have in BiGG, VMH, KEGG or MetaCyc, so a group may be only a fragment of its pathway.
Gene identifiers with a prefix, such as smf:Smon_0035, appear to be sequence matches in KEGG and can belong to other species.

reaction | equation | compartment | EC | gene rule | PMID
Fructose-Bisphosphate Aldolase, Putative | Glycerone-phosphate + Glyceraldehyde3-phosphate ⇌ D-fructose-1,6-bisphosphate | cytosol | 4.1.2.13 | smf:Smon_0035 | -
Phosphofructokinase | D-fructose-6-phosphate + ATP ⇌ D-fructose-1,6-bisphosphate + ADP + H+ | cytosol | 2.7.1.11 | smf:Smon_0412 | -
Fructose-1,6-Bisphosphatase, Putative / D-Fructose-1,6-Bisphosphate 1-Phosphohydrolase, Putative / Fbpase, Putative | H2O + D-fructose-1,6-bisphosphate ⇌ Phosphate + D-fructose-6-phosphate | cytosol | 3.1.3.11 | smf:Smon_0291 | -
S-FORMYLGLUTATHIONE-HYDROLASE-RXN | S-Formylglutathione + H2O ⇌ GSH + Formate + H+ | cytosol | 3.1.2.12 | pgi:PG_0425 | -

Subsystem: Methane metabolism